EMBL GEMs Gordonibacter pamelaeae 7 10 1 b 7 10 1 bT: Fatty Acid Metabolism
Organism: Gordonibacter pamelaeae 7 10 1 b 7 10 1 bT
3 reactions.
The model file names no subsystems; reactions are grouped by the subsystem or pathway that their identifiers have in BiGG, VMH, KEGG or MetaCyc, so a group may be only a fragment of its pathway.

1. FAO10
   ATP + 9 CoA + 7 FAD + 8 H2O + 8 NAD+ + Octadecenoate (n-C18:1) → 9 Acetyl-CoA + AMP + 7 FADH2 + 8 H+ + 8 NADH + Diphosphate  (cytosol)

2. FAO11
   ATP + 8 CoA + 6 FAD + 7 H2O + Hexadecenoate (n-C16:1) + 7 NAD+ → 8 Acetyl-CoA + AMP + 6 FADH2 + 7 H+ + 7 NADH + Diphosphate  (cytosol)

3. PLIPA1E160, EC 3.1.1.32
   H2O + Phosphatidylethanolamine (dihexadecanoyl, n-C16:0) → 2-Acyl-sn-glycero-3-phosphoethanolamine (n-C16:0) + H+ + Hexadecanoate (n-C16:0)  (cytosol)